Amino Acid Metabolism in Clostridium senegalense JC122 type strain JC122
Subsystem of EMBL GEMs Clostridium senegalense JC122 type strain JC122, a genome-scale metabolic model of Clostridium senegalense JC122 type strain JC122. It holds 4 reactions and 3 genes.
The model file names no subsystems; reactions are grouped by the subsystem or pathway that their identifiers have in BiGG, VMH, KEGG or MetaCyc, so a group may be only a fragment of its pathway.

reaction | equation | compartment | EC | gene rule | PMID
Phenylacetate-CoA ligase (hydroxyphenylacetate) | ATP + CoA + 4-Hydroxyphenylacetate → AMP + Diphosphate + 4 Hydroxyphenylacetyl CoA C29H42N7O18P3S | cytosol | 6.2.1.- | WP_010296189.1 or WP_026022414.1 | -
Phenylacetate-CoA ligase (indoleacetate) | ATP + CoA + Indole 3 acetate → AMP + Diphosphate + S-2-(indol-3-yl)acetyl-CoA | cytosol | - | WP_010296189.1 or WP_026022414.1 | -
Pyridoxal-5-phosphate synthase | Glyceraldehyde 3-phosphate + L-Glutamine + Alpha-D-Ribose 5-phosphate → L-Glutamate + H+ + 3 H2O + Phosphate + Pyridoxal 5'-phosphate | cytosol | - | - | -
Ornithine transacetylase | N2-Acetyl-L-ornithine + L-Glutamate ⇌ N-Acetyl-L-glutamate + Ornithine | cytosol | 2.3.1.35 | WP_010291975.1 | -

Genes: WP_010291975.1, WP_010296189.1, WP_026022414.1